Path2Models BMID000000142581: Galactose metabolism
Organism: Listeria monocytogenes SLCC2372
12 reactions and 17 genes.
The model assigns no subsystems; reactions are grouped by the KEGG pathway of their KEGG reaction, so a group may be only a fragment of its pathway. Arrows are two-way because the pipeline did not curate directions.

1. alpha-D-Glucose 1-phosphate 1,6-phosphomutase (MNXR34277_i), EC 5.4.2.10, 5.4.2.2, 5.4.2.5, 5.4.2.6, 5.4.2.8
   alpha-D-glucose 6-phosphate(2-) ⇌ alpha-D-glucose 1-phosphate(2-)  (intracellular)
   Genes: LMOSLCC2372_2537

2. UTP:alpha-D-glucose-1-phosphate uridylyltransferase (MNXR37123_i), EC 2.7.7.9
   H(+) + diphosphate(3-) + UDP-D-glucose(2-) ⇌ H(+) + UTP (3-) + alpha-D-glucose 1-phosphate(2-)  (intracellular)
   Genes: LMOSLCC2372_1092

3. UTP:D-Tagatose 6-phosphate 1-phosphotransferase (MNXR59464_i), EC 2.7.1.11
   2 H(+) + D-tagatose 1,6-bisphosphate + UDP ⇌ UTP (3-) + D-tagatofuranose 6-phosphate(2-)  (intracellular)
   Genes: LMOSLCC2372_1634

4. ATP:D-tagatose-6-phosphate 1-phosphotransferase (MNXR4173_i), EC 2.7.1.11, 2.7.1.144, 2.7.1.145, 2.7.1.56
   H(+) + D-tagatose 1,6-bisphosphate + ADP ⇌ ATP + D-tagatofuranose 6-phosphate(2-)  (intracellular)
   Genes: LMOSLCC2372_1634

5. CTP:D-Tagatose 6-phosphate 1-phosphotransferase (MNXR59463_i), EC 2.7.1.11
   2 H(+) + D-tagatose 1,6-bisphosphate + CDP ⇌ CTP(3-) + D-tagatofuranose 6-phosphate(2-)  (intracellular)
   Genes: LMOSLCC2372_1634

6. ITP:D-Tagatose 6-phosphate 1-phosphotransferase (MNXR59465_i), EC 2.7.1.11
   2 H(+) + D-tagatose 1,6-bisphosphate + IDP ⇌ ITP(3-) + D-tagatofuranose 6-phosphate(2-)  (intracellular)
   Genes: LMOSLCC2372_1634

7. ATP:alpha-D-glucose 6-phosphotransferase (MNXR14890_i), EC 2.7.1.1, 2.7.1.2
   H(+) + alpha-D-glucose 6-phosphate(2-) + ADP ⇌ ATP + alpha-D-glucose  (intracellular)
   Genes: LMOSLCC2372_1400

8. alpha-D-Glucose 6-phosphate phosphohydrolase (MNXR14892_i), EC 3.1.3.9
   H2O + alpha-D-glucose 6-phosphate(2-) ⇌ phosphate + alpha-D-glucose  (intracellular)
   Genes: LMOSLCC2372_1400

9. Protein-N(pai)-phosphohistidine:sugar N(pai)-phosphotransferase (MNXR16200_i), EC 2.7.1.69
   2 H(+) + galactitol 1-phosphate + Protein histidine ⇌ galactitol + Protein N(pi)-phospho-L-histidine  (intracellular)
   Genes: LMOSLCC2372_0511 or LMOSLCC2372_0515 or LMOSLCC2372_0516 or LMOSLCC2372_2163 or LMOSLCC2372_2164 or LMOSLCC2372_2165 or LMOSLCC2372_2731 or LMOSLCC2372_2732 or LMOSLCC2372_2733

10. D-tagatose 1,6-bisphosphate D-glyceraldehyde-3-phosphate-lyase (glycerone-phosphate-forming) (MNXR5031_i), EC 4.1.2.40
   D-tagatose 1,6-bisphosphate ⇌ D-glyceraldehyde 3-phosphate + glycerone phosphate  (intracellular)
   Genes: LMOSLCC2372_0548

11. sucrose glucohydrolase (MNXR55928_i), EC 3.2.1.10, 3.2.1.20, 3.2.1.26, 3.2.1.48
   sucrose + H2O ⇌ beta-D-fructofuranose + D-glucopyranose  (intracellular)
   Genes: LMOSLCC2372_0184 or LMOSLCC2372_0185

12. UDP-glucose 4-epimerase (MNXR55998_i), EC 5.1.3.2
   UDP-D-glucose(2-) ⇌ UDP-alpha-D-galactose  (intracellular)
   Genes: LMOSLCC2372_2539